S. cerevisiae genome-scale model (behzadk/ParaGEM): Phospholipid Metabolism
Organism: Saccharomyces cerevisiae S288C
3 reactions and 3 genes.

- Diphosphoinositol tetrakisphosphate -> 1D-myo-Inositol 1,3,4,5,6-pentakisphosphate_C6H17O21P5 + phosphate_H3O4P in the cytoplasm. diphosphoinositol-1,3,4,6-tetrakisphosphate diphosphohydrolase, encoded by DDP1 [YOR163W] or VIP1 [YLR410W].
- ATP_C10H16N5O13P3 + myo-inositol hexakisphosphate_C6H18O24P6 -> 5-Diphosphoinositol pentakisphosphate_C6H19O27P7 + ADP_C10H15N5O10P2 in the cytoplasm. 5-diphosphoinositol-1,2,3,4,6-pentakisphosphate synthase, encoded by KCS1 [YDR017C].
- 5-Diphosphoinositol pentakisphosphate_C6H19O27P7 -> myo-inositol hexakisphosphate_C6H18O24P6 + phosphate_H3O4P in the cytoplasm. 5-diphosphoinositol-1,2,3,4,6-pentakisphosphate diphosphohydrolase, encoded by DDP1 [YOR163W] or VIP1 [YLR410W].

Genes: KCS1, DDP1, VIP1